cholesterol biosynthesis (diatoms) in an organism or community that the file does not name
Subsystem of B_wexlerae (DriesClose/Validation-PaRMMoSaHN), a genome-scale metabolic model of an organism or community that the file does not name. It holds 4 reactions and 1 gene.

- NAD + 3beta-Hydroxy-4beta-methyl-5alpha-cholest-7-ene-4alpha-carboxylate => CO2 + NADH + 4alpha-Methyl-5alpha-cholest-7-en-3-one in the cytosol. 3beta-hydroxy-4beta-methyl-5alpha-cholest-7-ene-4alpha-carboxylate:NAD+ 3-oxidoreductase (decarboxylating) (EC 1.1.1.170), encoded by KMAKEL_20850.
- NADP + 3beta-Hydroxy-4beta-methyl-5alpha-cholest-7-ene-4alpha-carboxylate => CO2 + NADPH + 4alpha-Methyl-5alpha-cholest-7-en-3-one in the cytosol. 3beta-hydroxy-4beta-methyl-5alpha-cholest-7-ene-4alpha-carboxylate:NADP+ 3-oxidoreductase (decarboxylating) (EC 1.1.1.170), encoded by KMAKEL_20850.
- 3 H+ + 3 O2 + 3 NADPH + Methostenol => 4 H2O + CO2 + 3 NADP + Lathosterol in the cytosol. rxn06655 (EC 1.1.1.170), encoded by KMAKEL_20850.
- NADP + 4alpha-Methylzymosterol-4-carboxylate => CO2 + NADPH + 3-Keto-4-methylzymosterol in the cytosol. rxn07325 (EC 1.1.1.170), encoded by KMAKEL_20850.